Pathway: Arginine and proline metabolism - Listeria monocytogenes Lm60 (serotype 1/2a)
KEGG pathway lmom00330
Organism: Listeria monocytogenes Lm60 (serotype 1/2a) (Prokaryotes > Bacteria > Bacilli > Listeria)
Derived from the reference map by orthology, which does not show that the pathway is active here.
Class: Metabolism > Amino acid metabolism

## Proline biosynthesis, glutamate => proline (module M00015, complete in this genome)
1. L-Glutamate => L-Glutamyl 5-phosphate. ATP + L-Glutamate <=> ADP + L-Glutamyl 5-phosphate (R00239, EC 2.7.2.11). Catalysed by glutamate 5-kinase: IJ09_03710.
2. L-Glutamyl 5-phosphate => L-Glutamate 5-semialdehyde. L-Glutamate 5-semialdehyde + Orthophosphate + NADP+ <=> L-Glutamyl 5-phosphate + NADPH + H+ (R03313, EC 1.2.1.41). Catalysed by glutamate-5-semialdehyde dehydrogenase: proA (IJ09_03715).
3. L-Glutamate 5-semialdehyde <=> (S)-1-Pyrroline-5-carboxylate. L-Glutamate 5-semialdehyde <=> (S)-1-Pyrroline-5-carboxylate + H2O (R03314). Non-enzymatic.
4. (S)-1-Pyrroline-5-carboxylate <=> L-Proline. L-Proline + NADP+ <=> (S)-1-Pyrroline-5-carboxylate + NADPH + H+ (R01251, EC 1.5.1.2). Catalysed by pyrroline-5-carboxylate reductase: IJ09_03070, IJ09_08340.

## Further reactions
- (S)-1-Pyrroline-5-carboxylate <=> L-Proline. L-Proline + NAD+ <=> (S)-1-Pyrroline-5-carboxylate + NADH + H+ (R01248, EC 1.5.1.2). Catalysed by pyrroline-5-carboxylate reductase: IJ09_03070, IJ09_08340.
- 4-Guanidinobutanamide => 4-Guanidinobutanoate. 4-Guanidinobutanamide + H2O <=> 4-Guanidinobutanoate + Ammonia (R03180, EC 3.5.1.4). Catalysed by amidase: IJ09_06085, IJ09_11725.
- Agmatine => N-Carbamoylputrescine. Agmatine + H2O <=> N-Carbamoylputrescine + Ammonia (R01416, EC 3.5.3.12). Catalysed by agmatine deiminase: IJ09_10175, IJ09_10185.
- Putrescine => N-Acetylputrescine. Acetyl-CoA + Putrescine <=> CoA + N-Acetylputrescine (R01154, EC 2.3.1.57). Catalysed by diamine N-acetyltransferase: IJ09_10365, IJ09_12795.
- Creatinine <=> Creatine. Creatinine + H2O <=> Creatine (R01884, EC 3.5.2.10). Catalysed by creatinine amidohydrolase: IJ09_11505, IJ09_15375.
- L-1-Pyrroline-3-hydroxy-5-carboxylate => Hydroxyproline. Hydroxyproline + NAD+ <=> L-1-Pyrroline-3-hydroxy-5-carboxylate + NADH + H+ (R03291, EC 1.5.1.2). Catalysed by pyrroline-5-carboxylate reductase: IJ09_03070, IJ09_08340.
- L-1-Pyrroline-3-hydroxy-5-carboxylate => Hydroxyproline. Hydroxyproline + NADP+ <=> L-1-Pyrroline-3-hydroxy-5-carboxylate + NADPH + H+ (R03293, EC 1.5.1.2). Catalysed by pyrroline-5-carboxylate reductase: IJ09_03070, IJ09_08340.
- L-erythro-4-Hydroxyglutamate => (4R)-4-Hydroxy-2-oxoglutarate. L-erythro-4-Hydroxyglutamate + 2-Oxoglutarate <=> (4R)-4-Hydroxy-2-oxoglutarate + L-Glutamate (R05052, EC 2.6.1.1). Catalysed by aspartate aminotransferase: IJ09_00345.
- L-erythro-4-Hydroxyglutamate => (4R)-4-Hydroxy-2-oxoglutarate. D-Aspartate + (4R)-4-Hydroxy-2-oxoglutarate <=> Oxaloacetate + L-erythro-4-Hydroxyglutamate (R05053, EC 2.6.1.21). Catalysed by D-alanine transaminase: IJ09_01885.

## Modules complete in this genome
- Proline biosynthesis, glutamate => proline (M00015)
